Biosynthesis of secondary metabolites - Ralstonia syzygii subsp. celebesensis (part 1 of 2)
KEGG pathway rsg01110
Organism: Ralstonia syzygii subsp. celebesensis (Prokaryotes > Bacteria > Betaproteobacteria > Ralstonia)
Projected from a reference pathway through KEGG orthologs, so not all of it need apply to this organism.
Only part of this genome's gene assignments is listed here.
Class: Pathway map

Valine/isoleucine biosynthesis, pyruvate => valine / 2-oxobutanoate => isoleucine (module M00019, complete in this genome)
1) Pyruvate <=> (S)-2-Acetolactate. (S)-2-Acetolactate + CO2 <=> 2 Pyruvate (R00226, EC 2.2.1.6). Catalysed by acetolactate synthase I/II/III large subunit: JK151_11080, JK151_12860; acetolactate synthase I/III small subunit: ilvN (JK151_12855).
2) (S)-2-Acetolactate <=> 3-Hydroxy-3-methyl-2-oxobutanoic acid (R05071, EC 1.1.1.86). Catalysed by ketol-acid reductoisomerase: ilvC (JK151_12850).
3) 3-Hydroxy-3-methyl-2-oxobutanoic acid <=> (R)-2,3-Dihydroxy-3-methylbutanoate. (R)-2,3-Dihydroxy-3-methylbutanoate + NADP+ <=> 3-Hydroxy-3-methyl-2-oxobutanoic acid + NADPH + H+ (R04440, EC 1.1.1.86). Catalysed by ketol-acid reductoisomerase: ilvC.
* Alternative to steps 2-3: (S)-2-Acetolactate => (R)-2,3-Dihydroxy-3-methylbutanoate. (R)-2,3-Dihydroxy-3-methylbutanoate + NADP+ <=> (S)-2-Acetolactate + NADPH + H+ (R04439, EC 1.1.1.86). Catalysed by ketol-acid reductoisomerase: ilvC.
4) (R)-2,3-Dihydroxy-3-methylbutanoate <=> 3-Methyl-2-oxobutanoic acid. (R)-2,3-Dihydroxy-3-methylbutanoate <=> 3-Methyl-2-oxobutanoic acid + H2O (R04441, EC 4.2.1.9). Catalysed by dihydroxy-acid dehydratase: ilvD (JK151_17430).
5) 3-Methyl-2-oxobutanoic acid <=> L-Valine. L-Valine + 2-Oxoglutarate <=> 3-Methyl-2-oxobutanoic acid + L-Glutamate (R01214, EC 2.6.1.42). Catalysed by branched-chain amino acid aminotransferase: JK151_05580.
6) New starting compound: 2-Oxobutanoate <=> (S)-2-Aceto-2-hydroxybutanoate. Pyruvate + 2-Oxobutanoate <=> (S)-2-Aceto-2-hydroxybutanoate + CO2 (R08648, EC 2.2.1.6). Catalysed by acetolactate synthase I/II/III large subunit: JK151_11080, JK151_12860; acetolactate synthase I/III small subunit: ilvN.
7) (S)-2-Aceto-2-hydroxybutanoate <=> (R)-3-Hydroxy-3-methyl-2-oxopentanoate (R05069, EC 1.1.1.86). Catalysed by ketol-acid reductoisomerase: ilvC.
8) (R)-3-Hydroxy-3-methyl-2-oxopentanoate <=> (R)-2,3-Dihydroxy-3-methylpentanoate. (R)-2,3-Dihydroxy-3-methylpentanoate + NADP+ <=> (R)-3-Hydroxy-3-methyl-2-oxopentanoate + NADPH + H+ (R05068, EC 1.1.1.86). Catalysed by ketol-acid reductoisomerase: ilvC.
9) (R)-2,3-Dihydroxy-3-methylpentanoate <=> (S)-3-Methyl-2-oxopentanoic acid. (R)-2,3-Dihydroxy-3-methylpentanoate <=> (S)-3-Methyl-2-oxopentanoic acid + H2O (R05070, EC 4.2.1.9). Catalysed by dihydroxy-acid dehydratase: ilvD.
10) (S)-3-Methyl-2-oxopentanoic acid <=> L-Isoleucine. L-Isoleucine + 2-Oxoglutarate <=> (S)-3-Methyl-2-oxopentanoic acid + L-Glutamate (R02199, EC 2.6.1.42). Catalysed by branched-chain amino acid aminotransferase: JK151_05580.

Histidine biosynthesis, PRPP => histidine (module M00026, complete in this genome)
1) 5-Phospho-alpha-D-ribose 1-diphosphate <=> 1-(5-Phospho-D-ribosyl)-ATP. 1-(5-Phospho-D-ribosyl)-ATP + Diphosphate <=> ATP + 5-Phospho-alpha-D-ribose 1-diphosphate (R01071, EC 2.4.2.17). Catalysed by ATP phosphoribosyltransferase: JK151_15815; ATP phosphoribosyltransferase regulatory subunit: JK151_10095.
2) 1-(5-Phospho-D-ribosyl)-ATP <=> Phosphoribosyl-AMP. 1-(5-Phospho-D-ribosyl)-ATP + H2O <=> Phosphoribosyl-AMP + Diphosphate (R04035, EC 3.6.1.31). Catalysed by phosphoribosyl-ATP pyrophosphohydrolase: JK151_15770.
3) Phosphoribosyl-AMP <=> 5-(5-Phospho-D-ribosylaminoformimino)-1-(5-phosphoribosyl)-imidazole-4-carboxamide. Phosphoribosyl-AMP + H2O <=> 5-(5-Phospho-D-ribosylaminoformimino)-1-(5-phosphoribosyl)-imidazole-4-carboxamide (R04037, EC 3.5.4.19). Catalysed by phosphoribosyl-AMP cyclohydrolase: hisI (JK151_15775).
4) 5-(5-Phospho-D-ribosylaminoformimino)-1-(5-phosphoribosyl)-imidazole-4-carboxamide <=> N-(5'-Phospho-D-1'-ribulosylformimino)-5-amino-1-(5''-phospho-D-ribosyl)-4-imidazolecarboxamide (R04640, EC 5.3.1.16). Catalysed by phosphoribosylformimino-5-aminoimidazole carboxamide ribotide isomerase: hisA (JK151_15785).
5) N-(5'-Phospho-D-1'-ribulosylformimino)-5-amino-1-(5''-phospho-D-ribosyl)-4-imidazolecarboxamide <=> D-erythro-1-(Imidazol-4-yl)glycerol 3-phosphate. N-(5'-Phospho-D-1'-ribulosylformimino)-5-amino-1-(5''-phospho-D-ribosyl)-4-imidazolecarboxamide + L-Glutamine <=> D-erythro-1-(Imidazol-4-yl)glycerol 3-phosphate + 1-(5'-Phosphoribosyl)-5-amino-4-imidazolecarboxamide + L-Glutamate (R04558, EC 4.3.2.10). Catalysed by imidazole glycerol-phosphate synthase subunit HisF: hisF (JK151_15780); imidazole glycerol-phosphate synthase subunit HisH: hisH (JK151_15790).
6) D-erythro-1-(Imidazol-4-yl)glycerol 3-phosphate <=> 3-(Imidazol-4-yl)-2-oxopropyl phosphate. D-erythro-1-(Imidazol-4-yl)glycerol 3-phosphate <=> 3-(Imidazol-4-yl)-2-oxopropyl phosphate + H2O (R03457, EC 4.2.1.19). Catalysed by imidazoleglycerol-phosphate dehydratase: hisB (JK151_15800).
7) 3-(Imidazol-4-yl)-2-oxopropyl phosphate <=> L-Histidinol phosphate. L-Histidinol phosphate + 2-Oxoglutarate <=> 3-(Imidazol-4-yl)-2-oxopropyl phosphate + L-Glutamate (R03243, EC 2.6.1.9). Catalysed by histidinol-phosphate aminotransferase: JK151_15805, JK151_20230.
8) L-Histidinol phosphate <=> L-Histidinol. Reaction R03013.
9) L-Histidinol <=> L-Histidinal. L-Histidinol + NAD+ <=> L-Histidinal + NADH + H+ (R03012, EC 1.1.1.23). Catalysed by histidinol dehydrogenase: hisD (JK151_15810).
10) L-Histidinal <=> L-Histidine. L-Histidinal + H2O + NAD+ <=> L-Histidine + NADH + H+ (R01163, EC 1.1.1.23). Catalysed by histidinol dehydrogenase: hisD.

Glyoxylate cycle (module M00012, complete in this genome)
1) Acetyl-CoA + Oxaloacetate <=> Citrate. Citrate + CoA <=> Acetyl-CoA + H2O + Oxaloacetate (R00351, EC 2.3.3.1, 2.3.3.5). Catalysed by citrate synthase: gltA (JK151_21215); 2-methylcitrate synthase: prpC (JK151_21265), prpC (JK151_22970).
2) Citrate <=> cis-Aconitate. Citrate <=> cis-Aconitate + H2O (R01325, EC 4.2.1.3). Catalysed by aconitate hydratase: acnA (JK151_21280).
3) cis-Aconitate <=> Isocitrate. Isocitrate <=> cis-Aconitate + H2O (R01900, EC 4.2.1.3). Catalysed by aconitate hydratase: acnA.
4) Isocitrate <=> Glyoxylate. Isocitrate <=> Succinate + Glyoxylate (R00479, EC 4.1.3.1). Catalysed by isocitrate/methylisocitrate lyase: aceA (JK151_11105).
5) Acetyl-CoA + Glyoxylate <=> (S)-Malate. (S)-Malate + CoA <=> Acetyl-CoA + H2O + Glyoxylate (R00472, EC 2.3.3.9). Catalysed by malate synthase: JK151_11130.
6) (S)-Malate <=> Oxaloacetate. (S)-Malate + NAD+ <=> Oxaloacetate + NADH + H+ (R00342, EC 1.1.1.37). Catalysed by malate dehydrogenase: JK151_21250.

Pantothenate biosynthesis, valine/L-aspartate => pantothenate (module M00119, complete in this genome)
1) L-Valine <=> 3-Methyl-2-oxobutanoic acid. Reaction R01214 (JK151_05580), as in step 5 of module M00019.
2) 3-Methyl-2-oxobutanoic acid <=> 2-Dehydropantoate. 5,10-Methylenetetrahydrofolate + 3-Methyl-2-oxobutanoic acid + H2O <=> Tetrahydrofolate + 2-Dehydropantoate (R01226, EC 2.1.2.11). Catalysed by 3-methyl-2-oxobutanoate hydroxymethyltransferase: panB (JK151_07465).
3) 2-Dehydropantoate <=> (R)-Pantoate. (R)-Pantoate + NADP+ <=> 2-Dehydropantoate + NADPH + H+ (R02472, EC 1.1.1.169). Catalysed by 2-dehydropantoate 2-reductase: JK151_02720, panE (JK151_04315), JK151_13650.
4) New starting compound: L-Aspartate <=> beta-Alanine. L-Aspartate <=> beta-Alanine + CO2 (R00489, EC 4.1.1.11). Catalysed by aspartate 1-decarboxylase: JK151_14630.
5) (R)-Pantoate + beta-Alanine <=> Pantothenate. ATP + (R)-Pantoate + beta-Alanine <=> AMP + Diphosphate + Pantothenate (R02473, EC 6.3.2.1). Catalysed by pantoate--beta-alanine ligase: JK151_17330.

Leucine biosynthesis, 2-oxoisovalerate => 2-oxoisocaproate (module M00432, complete in this genome)
1) 3-Methyl-2-oxobutanoic acid + Acetyl-CoA <=> alpha-Isopropylmalate. alpha-Isopropylmalate + CoA <=> Acetyl-CoA + 3-Methyl-2-oxobutanoic acid + H2O (R01213, EC 2.3.3.13). Catalysed by 2-isopropylmalate synthase: JK151_12825.
2) alpha-Isopropylmalate <=> (2R,3S)-3-Isopropylmalate. alpha-Isopropylmalate <=> 2-Isopropylmaleate + H2O (R03968, EC 4.2.1.33). Catalysed by 3-isopropylmalate/(R)-2-methylmalate dehydratase large subunit: leuC (JK151_21210); 3-isopropylmalate/(R)-2-methylmalate dehydratase small subunit: leuD (JK151_21205). Then: (2R,3S)-3-Isopropylmalate <=> 2-Isopropylmaleate + H2O (R04001, EC 4.2.1.33). Catalysed by 3-isopropylmalate/(R)-2-methylmalate dehydratase large subunit: leuC; 3-isopropylmalate/(R)-2-methylmalate dehydratase small subunit: leuD.
3) (2R,3S)-3-Isopropylmalate => 4-Methyl-2-oxopentanoate. (2R,3S)-3-Isopropylmalate + NAD+ <=> (2S)-2-Isopropyl-3-oxosuccinate + NADH + H+ (R04426, EC 1.1.1.85). Catalysed by 3-isopropylmalate dehydrogenase: leuB (JK151_21200). Then: 4-Methyl-2-oxopentanoate + CO2 <=> (2S)-2-Isopropyl-3-oxosuccinate (R01652). Non-enzymatic.

dTDP-L-Rha biosynthesis, Glc-1P => dTDP-L-Rha (module M00793, complete in this genome)
1) D-Glucose 1-phosphate <=> dTDP-glucose. dTTP + D-Glucose 1-phosphate <=> Diphosphate + dTDP-glucose (R02328, EC 2.7.7.24). Catalysed by glucose-1-phosphate thymidylyltransferase: rfbA (JK151_01170).
2) dTDP-glucose <=> dTDP-4-oxo-6-deoxy-D-glucose. dTDP-glucose <=> dTDP-4-oxo-6-deoxy-D-glucose + H2O (R06513, EC 4.2.1.46). Catalysed by dTDP-glucose 4,6-dehydratase: rfbB (JK151_01160).
3) dTDP-4-oxo-6-deoxy-D-glucose <=> dTDP-4-dehydro-beta-L-rhamnose (R06514, EC 5.1.3.13). Catalysed by dTDP-4-dehydrorhamnose 3,5-epimerase: rfbC (JK151_01175).
4) dTDP-4-dehydro-beta-L-rhamnose <=> dTDP-L-rhamnose. dTDP-L-rhamnose + NADP+ <=> dTDP-4-dehydro-beta-L-rhamnose + NADPH + H+ (R02777, EC 1.1.1.133). Catalysed by dTDP-4-dehydrorhamnose reductase: rfbD (JK151_01165).

Phenylalanine biosynthesis, chorismate => phenylpyruvate => phenylalanine (module M00024, complete in this genome)
1) Chorismate <=> Prephenate (R01715, EC 5.4.99.5). Catalysed by chorismate mutase: JK151_05015; chorismate mutase / prephenate dehydratase: pheA (JK151_20235).
2) Prephenate <=> Phenylpyruvate. Prephenate <=> Phenylpyruvate + H2O + CO2 (R01373, EC 4.2.1.51, 4.2.1.91). Catalysed by cyclohexadienyl dehydratase: JK151_07800; chorismate mutase / prephenate dehydratase: pheA.
3) Phenylpyruvate <=> L-Phenylalanine. L-Phenylalanine + 2-Oxoglutarate <=> Phenylpyruvate + L-Glutamate (R00694, EC 2.6.1.57, 2.6.1.9). Catalysed by histidinol-phosphate aminotransferase: JK151_15805, JK151_20230; aromatic-amino-acid transaminase: JK151_19555.

Cysteine biosynthesis, serine => cysteine (module M00021, complete in this genome)
1) L-Serine <=> O-Acetyl-L-serine. L-Serine + Acetyl-CoA <=> O-Acetyl-L-serine + CoA (R00586, EC 2.3.1.30). Catalysed by serine O-acetyltransferase: cysE (JK151_09740).
2) O-Acetyl-L-serine + Hydrogen sulfide <=> L-Cysteine. O-Acetyl-L-serine + Hydrogen sulfide <=> L-Cysteine + Acetate (R00897, EC 2.5.1.47). Catalysed by cysteine synthase: JK151_23030.

Heme biosynthesis, plants and bacteria, glutamate => heme (module M00121, partly present)
1) L-Glutamate <=> L-Glutamyl-tRNA(Glu). tRNA(Glu) + L-Glutamate + ATP <=> L-Glutamyl-tRNA(Glu) + Diphosphate + AMP (R05578, EC 6.1.1.17). Catalysed by glutamyl-tRNA synthetase: JK151_09830.
2) L-Glutamyl-tRNA(Glu) <=> (S)-4-Amino-5-oxopentanoate. L-Glutamyl-tRNA(Glu) + NADPH + H+ <=> (S)-4-Amino-5-oxopentanoate + tRNA(Glu) + NADP+ (R04109, EC 1.2.1.70). Catalysed by glutamyl-tRNA reductase: JK151_15510.
3) (S)-4-Amino-5-oxopentanoate <=> 5-Aminolevulinate. 5-Aminolevulinate <=> (S)-4-Amino-5-oxopentanoate (R02272, EC 5.4.3.8). Catalysed by glutamate-1-semialdehyde 2,1-aminomutase: hemL (JK151_01085), JK151_20315.
4) 5-Aminolevulinate <=> Porphobilinogen. 2 5-Aminolevulinate <=> Porphobilinogen + 2 H2O (R00036, EC 4.2.1.24). Catalysed by porphobilinogen synthase: hemB (JK151_15995).
5) Porphobilinogen <=> Hydroxymethylbilane. 4 Porphobilinogen + H2O <=> Hydroxymethylbilane + 4 Ammonia (R00084, EC 2.5.1.61). Catalysed by hydroxymethylbilane synthase: hemC (JK151_17150).
6) Hydroxymethylbilane <=> Uroporphyrinogen III. Hydroxymethylbilane <=> Uroporphyrinogen III + H2O (R03165, EC 4.2.1.75). Catalysed by uroporphyrinogen III methyltransferase / synthase: hemDX (JK151_17145).
7) Uroporphyrinogen III <=> Coproporphyrinogen III. Uroporphyrinogen III <=> Coproporphyrinogen III + 4 CO2 (R03197, EC 4.1.1.37). Catalysed by uroporphyrinogen decarboxylase: JK151_01810.
8) Coproporphyrinogen III <=> Protoporphyrinogen IX. Coproporphyrinogen III + Oxygen <=> Protoporphyrinogen IX + 2 CO2 + 2 H2O (R03220, EC 1.3.3.3). Catalysed by coproporphyrinogen III oxidase: hemF (JK151_08600). Alternatively: Coproporphyrinogen III + 2 S-Adenosyl-L-methionine <=> Protoporphyrinogen IX + 2 CO2 + 2 L-Methionine + 2 5'-Deoxyadenosine (R06895, EC 1.3.98.3). Catalysed by oxygen-independent coproporphyrinogen III oxidase: hemN (JK151_01515).
9) Protoporphyrinogen IX => Protoporphyrin. Reaction R03222 or R09489 or R12605.
10) Protoporphyrin <=> Heme. Reaction R00310.

Riboflavin biosynthesis, plants and bacteria, GTP => riboflavin/FMN/FAD (module M00125, partly present)
1) GTP <=> 2,5-Diamino-6-(5-phospho-D-ribosylamino)pyrimidin-4(3H)-one. GTP + 4 H2O <=> Formate + 2,5-Diamino-6-(5-phospho-D-ribosylamino)pyrimidin-4(3H)-one + 2 Orthophosphate (R00425, EC 3.5.4.25). Catalysed by 3,4-dihydroxy 2-butanone 4-phosphate synthase / GTP cyclohydrolase II: JK151_16435.
2) 2,5-Diamino-6-(5-phospho-D-ribosylamino)pyrimidin-4(3H)-one <=> 5-Amino-6-(5'-phosphoribosylamino)uracil. 2,5-Diamino-6-(5-phospho-D-ribosylamino)pyrimidin-4(3H)-one + H2O <=> 5-Amino-6-(5'-phosphoribosylamino)uracil + Ammonia (R03459, EC 3.5.4.26). Catalysed by diaminohydroxyphosphoribosylaminopyrimidine deaminase / 5-amino-6-(5-phosphoribosylamino)uracil reductase: ribD (JK151_16425).
3) 5-Amino-6-(5'-phosphoribosylamino)uracil <=> 5-Amino-6-(5'-phospho-D-ribitylamino)uracil. 5-Amino-6-(5'-phospho-D-ribitylamino)uracil + NADP+ <=> 5-Amino-6-(5'-phosphoribosylamino)uracil + NADPH + H+ (R03458, EC 1.1.1.193). Catalysed by diaminohydroxyphosphoribosylaminopyrimidine deaminase / 5-amino-6-(5-phosphoribosylamino)uracil reductase: ribD.
4) 5-Amino-6-(5'-phospho-D-ribitylamino)uracil <=> 5-Amino-6-(1-D-ribitylamino)uracil. Reaction R07280.
5) New starting compound: D-Ribulose 5-phosphate <=> L-3,4-Dihydroxybutan-2-one 4-phosphate. D-Ribulose 5-phosphate <=> L-3,4-Dihydroxybutan-2-one 4-phosphate + Formate (R07281, EC 4.1.99.12). Catalysed by 3,4-dihydroxy 2-butanone 4-phosphate synthase / GTP cyclohydrolase II: JK151_16435.
6) 5-Amino-6-(1-D-ribitylamino)uracil + L-3,4-Dihydroxybutan-2-one 4-phosphate <=> 6,7-Dimethyl-8-(D-ribityl)lumazine. 5-Amino-6-(1-D-ribitylamino)uracil + L-3,4-Dihydroxybutan-2-one 4-phosphate <=> 6,7-Dimethyl-8-(D-ribityl)lumazine + 2 H2O + Orthophosphate (R04457, EC 2.5.1.78). Catalysed by 6,7-dimethyl-8-ribityllumazine synthase: JK151_16440.
7) 6,7-Dimethyl-8-(D-ribityl)lumazine <=> Riboflavin. 2 6,7-Dimethyl-8-(D-ribityl)lumazine <=> Riboflavin + 5-Amino-6-(1-D-ribitylamino)uracil (R00066, EC 2.5.1.9). Catalysed by riboflavin synthase: JK151_16430.
8) Riboflavin <=> FMN. ATP + Riboflavin <=> ADP + FMN (R00549, EC 2.7.1.26). Catalysed by riboflavin kinase / FMN adenylyltransferase: JK151_17660.
9) FMN <=> FAD. ATP + FMN <=> Diphosphate + FAD (R00161, EC 2.7.7.2). Catalysed by riboflavin kinase / FMN adenylyltransferase: JK151_17660.

C5 isoprenoid biosynthesis, non-mevalonate pathway (module M00096, partly present)
1) D-Glyceraldehyde 3-phosphate + Pyruvate <=> 1-Deoxy-D-xylulose 5-phosphate. Pyruvate + D-Glyceraldehyde 3-phosphate <=> 1-Deoxy-D-xylulose 5-phosphate + CO2 (R05636, EC 2.2.1.7). Catalysed by 1-deoxy-D-xylulose-5-phosphate synthase: dxs (JK151_08450).
2) 1-Deoxy-D-xylulose 5-phosphate <=> 2-C-Methyl-D-erythritol 4-phosphate. 2-C-Methyl-D-erythritol 4-phosphate + NADP+ <=> 1-Deoxy-D-xylulose 5-phosphate + NADPH + H+ (R05688, EC 1.1.1.267). Catalysed by 1-deoxy-D-xylulose-5-phosphate reductoisomerase: JK151_11380.
3) 2-C-Methyl-D-erythritol 4-phosphate <=> 4-(Cytidine 5'-diphospho)-2-C-methyl-D-erythritol. 2-C-Methyl-D-erythritol 4-phosphate + CTP <=> 4-(Cytidine 5'-diphospho)-2-C-methyl-D-erythritol + Diphosphate (R05633, EC 2.7.7.60). Catalysed by 2-C-methyl-D-erythritol 4-phosphate cytidylyltransferase: JK151_06230.
4) 4-(Cytidine 5'-diphospho)-2-C-methyl-D-erythritol <=> 2-Phospho-4-(cytidine 5'-diphospho)-2-C-methyl-D-erythritol. 4-(Cytidine 5'-diphospho)-2-C-methyl-D-erythritol + ATP <=> 2-Phospho-4-(cytidine 5'-diphospho)-2-C-methyl-D-erythritol + ADP (R05634, EC 2.7.1.148). Catalysed by 4-diphosphocytidyl-2-C-methyl-D-erythritol kinase: ispE (JK151_03390).
5) 2-Phospho-4-(cytidine 5'-diphospho)-2-C-methyl-D-erythritol <=> 2-C-Methyl-D-erythritol 2,4-cyclodiphosphate. 2-Phospho-4-(cytidine 5'-diphospho)-2-C-methyl-D-erythritol <=> 2-C-Methyl-D-erythritol 2,4-cyclodiphosphate + CMP (R05637, EC 4.6.1.12). Catalysed by 2-C-methyl-D-erythritol 2,4-cyclodiphosphate synthase: JK151_06235.
6) 2-C-Methyl-D-erythritol 2,4-cyclodiphosphate <=> 1-Hydroxy-2-methyl-2-butenyl 4-diphosphate. 2-C-Methyl-D-erythritol 2,4-cyclodiphosphate + 2 Reduced ferredoxin <=> 1-Hydroxy-2-methyl-2-butenyl 4-diphosphate + H2O + 2 Oxidized ferredoxin (R08689, EC 1.17.7.1). Catalysed by (E)-4-hydroxy-3-methylbut-2-enyl-diphosphate synthase: ispG (JK151_10045). Alternatively: 1-Hydroxy-2-methyl-2-butenyl 4-diphosphate + H2O + Oxidized flavodoxin <=> 2-C-Methyl-D-erythritol 2,4-cyclodiphosphate + Reduced flavodoxin (R10859, EC 1.17.7.3). Catalysed by (E)-4-hydroxy-3-methylbut-2-enyl-diphosphate synthase: ispG.
7) 1-Hydroxy-2-methyl-2-butenyl 4-diphosphate <=> Isopentenyl diphosphate. 1-Hydroxy-2-methyl-2-butenyl 4-diphosphate + 2 Reduced ferredoxin + 2 H+ <=> Isopentenyl diphosphate + 2 Oxidized ferredoxin + H2O (R05884, EC 1.17.7.4). Catalysed by 4-hydroxy-3-methylbut-2-en-1-yl diphosphate reductase: ispH (JK151_17585).
8) Isopentenyl diphosphate <=> Dimethylallyl diphosphate. Reaction R01123.

Lysine biosynthesis, DAP aminotransferase pathway, aspartate => lysine (module M00527, partly present)
1) L-Aspartate <=> 4-Phospho-L-aspartate. ATP + L-Aspartate <=> ADP + 4-Phospho-L-aspartate (R00480, EC 2.7.2.4). Catalysed by aspartate kinase: JK151_09785.
2) 4-Phospho-L-aspartate <=> L-Aspartate 4-semialdehyde. L-Aspartate 4-semialdehyde + Orthophosphate + NADP+ <=> 4-Phospho-L-aspartate + NADPH + H+ (R02291, EC 1.2.1.11). Catalysed by aspartate-semialdehyde dehydrogenase: asd (JK151_21195).
3) L-Aspartate 4-semialdehyde <=> (2S,4S)-4-Hydroxy-2,3,4,5-tetrahydrodipicolinate. L-Aspartate 4-semialdehyde + Pyruvate <=> (2S,4S)-4-Hydroxy-2,3,4,5-tetrahydrodipicolinate + H2O (R10147, EC 4.3.3.7). Catalysed by 4-hydroxy-tetrahydrodipicolinate synthase: JK151_01080, JK151_09665.
4) (2S,4S)-4-Hydroxy-2,3,4,5-tetrahydrodipicolinate <=> 2,3,4,5-Tetrahydrodipicolinate. 2,3,4,5-Tetrahydrodipicolinate + NAD+ + H2O <=> (2S,4S)-4-Hydroxy-2,3,4,5-tetrahydrodipicolinate + NADH + H+ (R04198, EC 1.17.1.8). Catalysed by 4-hydroxy-tetrahydrodipicolinate reductase: dapB (JK151_14700). Alternatively: 2,3,4,5-Tetrahydrodipicolinate + NADP+ + H2O <=> (2S,4S)-4-Hydroxy-2,3,4,5-tetrahydrodipicolinate + NADPH + H+ (R04199, EC 1.17.1.8). Catalysed by 4-hydroxy-tetrahydrodipicolinate reductase: dapB.
5) 2,3,4,5-Tetrahydrodipicolinate <=> LL-2,6-Diaminoheptanedioate. Reaction R07613.
6) LL-2,6-Diaminoheptanedioate <=> meso-2,6-Diaminoheptanedioate (R02735, EC 5.1.1.7). Catalysed by diaminopimelate epimerase: dapF (JK151_01320).
7) meso-2,6-Diaminoheptanedioate <=> L-Lysine. meso-2,6-Diaminoheptanedioate <=> L-Lysine + CO2 (R00451, EC 4.1.1.20). Catalysed by diaminopimelate decarboxylase: lysA (JK151_15950).

Ubiquinone biosynthesis, prokaryotes, chorismate (+ polyprenyl-PP) => ubiquinol (module M00117, partly present)
1) Chorismate <=> 4-Hydroxybenzoate. 4-Hydroxybenzoate + Pyruvate <=> Chorismate (R01302, EC 4.1.3.40). Catalysed by chorismate lyase: JK151_14875.
2) 4-Hydroxybenzoate + all-trans-Polyprenyl diphosphate <=> 4-Hydroxy-3-polyprenylbenzoate. all-trans-Polyprenyl diphosphate + 4-Hydroxybenzoate <=> 4-Hydroxy-3-polyprenylbenzoate + Diphosphate (R05000, EC 2.5.1.39). Catalysed by 4-hydroxybenzoate polyprenyltransferase: ubiA (JK151_07170).
3) 4-Hydroxy-3-polyprenylbenzoate <=> 2-Polyprenylphenol. 2-Polyprenylphenol + CO2 <=> 4-Hydroxy-3-polyprenylbenzoate (R04985, EC 4.1.1.98). Catalysed by 4-hydroxy-3-polyprenylbenzoate decarboxylase: ubiD (JK151_16460); flavin prenyltransferase: JK151_15535.
4) 2-Polyprenylphenol <=> 2-Polyprenyl-6-hydroxyphenol. Reaction R08768.
5) 2-Polyprenyl-6-hydroxyphenol <=> 2-Polyprenyl-6-methoxyphenol. 2-Polyprenyl-6-hydroxyphenol + S-Adenosyl-L-methionine <=> 2-Polyprenyl-6-methoxyphenol + S-Adenosyl-L-homocysteine (R08769, EC 2.1.1.222). Catalysed by 2-polyprenyl-6-hydroxyphenyl methylase / 3-demethylubiquinone-9 3-methyltransferase: ubiG (JK151_20265).
6) 2-Polyprenyl-6-methoxyphenol <=> 2-Methoxy-6-all-trans-polyprenyl-1,4-benzoquinol. Reaction R12658.
7) 2-Methoxy-6-all-trans-polyprenyl-1,4-benzoquinol <=> 5-Methoxy-2-methyl-3-(all-trans-polyprenyl)benzene-1,4-diol. S-Adenosyl-L-methionine + 2-Methoxy-6-all-trans-polyprenyl-1,4-benzoquinol <=> S-Adenosyl-L-homocysteine + 5-Methoxy-2-methyl-3-(all-trans-polyprenyl)benzene-1,4-diol (R09737, EC 2.1.1.201). Catalysed by demethylmenaquinone methyltransferase / 2-methoxy-6-polyprenyl-1,4-benzoquinol methylase: ubiE (JK151_00570).
8) 5-Methoxy-2-methyl-3-(all-trans-polyprenyl)benzene-1,4-diol <=> 3-Demethylubiquinol. 5-Methoxy-2-methyl-3-(all-trans-polyprenyl)benzene-1,4-diol + Reduced acceptor + Oxygen <=> 3-Demethylubiquinol + Acceptor + H2O (R12067, EC 1.14.99.60). Catalysed by 3-demethoxyubiquinol 3-hydroxylase: coq7 (JK151_15245).
9) 3-Demethylubiquinol <=> Ubiquinol. S-Adenosyl-L-methionine + 3-Demethylubiquinol <=> S-Adenosyl-L-homocysteine + Ubiquinol (R12657, EC 2.1.1.64). Catalysed by 2-polyprenyl-6-hydroxyphenyl methylase / 3-demethylubiquinone-9 3-methyltransferase: ubiG.

Shikimate pathway, phosphoenolpyruvate + erythrose-4P => chorismate (module M00022, partly present)
1) Phosphoenolpyruvate + D-Erythrose 4-phosphate <=> 2-Dehydro-3-deoxy-D-arabino-heptonate 7-phosphate. Phosphoenolpyruvate + D-Erythrose 4-phosphate + H2O <=> 2-Dehydro-3-deoxy-D-arabino-heptonate 7-phosphate + Orthophosphate (R01826, EC 2.5.1.54). Catalysed by 3-deoxy-7-phosphoheptulonate synthase: aroG (JK151_07315), JK151_22020.
2) 2-Dehydro-3-deoxy-D-arabino-heptonate 7-phosphate <=> 3-Dehydroquinate. 2-Dehydro-3-deoxy-D-arabino-heptonate 7-phosphate <=> 3-Dehydroquinate + Orthophosphate (R03083, EC 4.2.3.4). Catalysed by 3-dehydroquinate synthase: aroB (JK151_15900).
3) 3-Dehydroquinate <=> 3-Dehydroshikimate. 3-Dehydroquinate <=> 3-Dehydroshikimate + H2O (R03084, EC 4.2.1.10). Catalysed by 3-dehydroquinate dehydratase II: aroQ (JK151_14900), aroQ (JK151_16925).
4) 3-Dehydroshikimate <=> Shikimate. Shikimate + NADP+ <=> 3-Dehydroshikimate + NADPH + H+ (R02413, EC 1.1.1.25). Catalysed by shikimate dehydrogenase: aroE (JK151_14860).
5) Shikimate <=> Shikimate 3-phosphate. ATP + Shikimate <=> ADP + Shikimate 3-phosphate (R02412, EC 2.7.1.71). Catalysed by shikimate kinase: JK151_15905.
6) Shikimate 3-phosphate <=> 5-O-(1-Carboxyvinyl)-3-phosphoshikimate. Phosphoenolpyruvate + Shikimate 3-phosphate <=> Orthophosphate + 5-O-(1-Carboxyvinyl)-3-phosphoshikimate (R03460, EC 2.5.1.19). Catalysed by 3-phosphoshikimate 1-carboxyvinyltransferase: aroA (JK151_20220).
7) 5-O-(1-Carboxyvinyl)-3-phosphoshikimate <=> Chorismate. Reaction R01714.

Tryptophan biosynthesis, chorismate => tryptophan (module M00023, partly present)
1) Chorismate <=> Anthranilate. Chorismate + Ammonia <=> Anthranilate + Pyruvate + H2O (R00985, EC 4.1.3.27). Catalysed by anthranilate synthase component I: JK151_15405; anthranilate synthase component II: JK151_15410. Alternatively: Chorismate + L-Glutamine <=> Anthranilate + Pyruvate + L-Glutamate (R00986, EC 4.1.3.27). Catalysed by anthranilate synthase component I: JK151_15405; anthranilate synthase component II: JK151_15410.
2) Anthranilate <=> N-(5-Phospho-D-ribosyl)anthranilate. N-(5-Phospho-D-ribosyl)anthranilate + Diphosphate <=> Anthranilate + 5-Phospho-alpha-D-ribose 1-diphosphate (R01073, EC 2.4.2.18). Catalysed by anthranilate phosphoribosyltransferase: trpD (JK151_15420).
3) N-(5-Phospho-D-ribosyl)anthranilate <=> 1-(2-Carboxyphenylamino)-1-deoxy-D-ribulose 5-phosphate (R03509, EC 5.3.1.24). Catalysed by phosphoribosylanthranilate isomerase: JK151_21180.
4) 1-(2-Carboxyphenylamino)-1-deoxy-D-ribulose 5-phosphate <=> Indoleglycerol phosphate. 1-(2-Carboxyphenylamino)-1-deoxy-D-ribulose 5-phosphate <=> Indoleglycerol phosphate + CO2 + H2O (R03508, EC 4.1.1.48). Catalysed by indole-3-glycerol phosphate synthase: trpC (JK151_15425).
5) Indoleglycerol phosphate <=> L-Tryptophan. L-Serine + Indoleglycerol phosphate <=> L-Tryptophan + D-Glyceraldehyde 3-phosphate + H2O (R02722, EC 4.2.1.20). Catalysed by tryptophan synthase beta chain: trpB (JK151_21175).

Staphyloferrin B biosynthesis, L-serine => staphyloferrin B (module M00875, partly present)
1) L-Serine <=> O-Phospho-L-serine. Reaction R12344.
2) O-Phospho-L-serine <=> N-[(2S)-2-Amino-2-carboxyethyl]-L-glutamate. O-Phospho-L-serine + L-Glutamate <=> N-[(2S)-2-Amino-2-carboxyethyl]-L-glutamate + Orthophosphate (R11705, EC 2.5.1.140). Catalysed by N-(2-amino-2-carboxyethyl)-L-glutamate synthase: sbnA (JK151_14185).
3) N-[(2S)-2-Amino-2-carboxyethyl]-L-glutamate <=> L-2,3-Diaminopropanoate. N-[(2S)-2-Amino-2-carboxyethyl]-L-glutamate + NAD+ + H2O <=> 2-Oxoglutarate + L-2,3-Diaminopropanoate + NADH + H+ (R11655, EC 1.5.1.51). Catalysed by N-[(2S)-2-amino-2-carboxyethyl]-L-glutamate dehydrogenase: sbnB (JK151_14180).
4) L-2,3-Diaminopropanoate + Citrate <=> 2-[(L-Alanin-3-ylcarbamoyl)methyl]-2-hydroxybutanedioate. ATP + L-2,3-Diaminopropanoate + Citrate <=> AMP + Diphosphate + 2-[(L-Alanin-3-ylcarbamoyl)methyl]-2-hydroxybutanedioate (R12308, EC 6.3.2.54). Catalysed by L-2,3-diaminopropanoate---citrate ligase: JK151_14165.
5) 2-[(L-Alanin-3-ylcarbamoyl)methyl]-2-hydroxybutanedioate <=> 2-[(2-Aminoethylcarbamoyl)methyl]-2-hydroxybutanedioate. 2-[(L-Alanin-3-ylcarbamoyl)methyl]-2-hydroxybutanedioate <=> 2-[(2-Aminoethylcarbamoyl)methyl]-2-hydroxybutanedioate + CO2 (R12309, EC 4.1.1.117). Catalysed by 2-[(L-alanin-3-ylcarbamoyl)methyl]-2-hydroxybutanedioate decarboxylase: JK151_14150.
6) 2-[(2-Aminoethylcarbamoyl)methyl]-2-hydroxybutanedioate <=> 2-[(L-Alanin-3-ylcarbamoyl)methyl]-3-(2-aminoethylcarbamoyl)-2-hydroxypropanoate. ATP + 2-[(2-Aminoethylcarbamoyl)methyl]-2-hydroxybutanedioate + L-2,3-Diaminopropanoate <=> AMP + Diphosphate + 2-[(L-Alanin-3-ylcarbamoyl)methyl]-3-(2-aminoethylcarbamoyl)-2-hydroxypropanoate (R12311, EC 6.3.2.55). Catalysed by 2-[(L-alanin-3-ylcarbamoyl)methyl]-3-(2-aminoethylcarbamoyl)-2-hydroxypropanoate/diaminobutyryl-citryl-ethanolamine synthase: JK151_14160.
7) 2-[(L-Alanin-3-ylcarbamoyl)methyl]-3-(2-aminoethylcarbamoyl)-2-hydroxypropanoate <=> Staphyloferrin B. ATP + 2-[(L-Alanin-3-ylcarbamoyl)methyl]-3-(2-aminoethylcarbamoyl)-2-hydroxypropanoate + 2-Oxoglutarate <=> AMP + Diphosphate + Staphyloferrin B (R12312, EC 6.3.2.56). Catalysed by staphyloferrin B/achromobactin synthase: JK151_14175.

Threonine biosynthesis, aspartate => homoserine => threonine (module M00018, partly present)
1) L-Aspartate <=> 4-Phospho-L-aspartate. Reaction R00480 (JK151_09785), as in step 1 of module M00527.
2) 4-Phospho-L-aspartate <=> L-Aspartate 4-semialdehyde. Reaction R02291 (asd), as in step 2 of module M00527.
3) L-Aspartate 4-semialdehyde <=> L-Homoserine. L-Homoserine + NAD+ <=> L-Aspartate 4-semialdehyde + NADH + H+ (R01773, EC 1.1.1.3). Catalysed by homoserine dehydrogenase: JK151_10950. Alternatively: L-Homoserine + NADP+ <=> L-Aspartate 4-semialdehyde + NADPH + H+ (R01775, EC 1.1.1.3). Catalysed by homoserine dehydrogenase: JK151_10950.
4) L-Homoserine <=> O-Phospho-L-homoserine. ATP + L-Homoserine <=> ADP + O-Phospho-L-homoserine (R01771, EC 2.7.1.39). Catalysed by homoserine kinase type II: JK151_08385.
5) O-Phospho-L-homoserine <=> L-Threonine. Reaction R01466.

Ornithine-ammonia cycle (module M00978, partly present)
1) Ammonia <=> L-Glutamine. ATP + L-Glutamate + Ammonia <=> ADP + Orthophosphate + L-Glutamine (R00253, EC 6.3.1.2). Catalysed by glutamine synthetase: glnA (JK151_18370).
2) L-Glutamine <=> Carbamoyl phosphate. 2 ATP + L-Glutamine + HCO3- + H2O <=> 2 ADP + Orthophosphate + L-Glutamate + Carbamoyl phosphate (R00575, EC 6.3.5.5). Catalysed by carbamoyl-phosphate synthase large subunit: carB (JK151_20445); carbamoyl-phosphate synthase small subunit: carA (JK151_20455).
3) Carbamoyl phosphate <=> L-Citrulline. Carbamoyl phosphate + L-Ornithine <=> Orthophosphate + L-Citrulline (R01398, EC 2.1.3.3). Catalysed by ornithine carbamoyltransferase: argF (JK151_07595).
4) L-Citrulline <=> N-(L-Arginino)succinate. ATP + L-Citrulline + L-Aspartate <=> AMP + Diphosphate + N-(L-Arginino)succinate (R01954, EC 6.3.4.5). Catalysed by argininosuccinate synthase: argG (JK151_07600).
5) N-(L-Arginino)succinate <=> L-Arginine. N-(L-Arginino)succinate <=> Fumarate + L-Arginine (R01086, EC 4.3.2.1). Catalysed by argininosuccinate lyase: argH (JK151_17175).
6) L-Arginine <=> CO2 + Ammonia. Reaction R13308.

C10-C20 isoprenoid biosynthesis, bacteria (module M00364, partly present)
1) Dimethylallyl diphosphate + Isopentenyl diphosphate <=> Geranyl diphosphate. Dimethylallyl diphosphate + Isopentenyl diphosphate <=> Diphosphate + Geranyl diphosphate (R01658, EC 2.5.1.1). Catalysed by farnesyl diphosphate synthase: JK151_08445.
2) Geranyl diphosphate + Isopentenyl diphosphate <=> trans,trans-Farnesyl diphosphate. Geranyl diphosphate + Isopentenyl diphosphate <=> Diphosphate + trans,trans-Farnesyl diphosphate (R02003, EC 2.5.1.10). Catalysed by farnesyl diphosphate synthase: JK151_08445.
3) trans,trans-Farnesyl diphosphate + Isopentenyl diphosphate <=> Geranylgeranyl diphosphate. Reaction R02061.

Further reactions
* 3-Oxo-OPC8-CoA <=> OPC6-CoA. OPC6-CoA + Acetyl-CoA <=> CoA + 3-Oxo-OPC8-CoA (R07891, EC 2.3.1.16). Catalysed by acetyl-CoA acyltransferase: JK151_00485.
* 3-Oxo-OPC6-CoA <=> OPC4-CoA. OPC4-CoA + Acetyl-CoA <=> CoA + 3-Oxo-OPC6-CoA (R07895, EC 2.3.1.16). Catalysed by acetyl-CoA acyltransferase: JK151_00485.
* 3-Oxo-OPC4-CoA <=> (+)-7-Isojasmonic acid CoA. (+)-7-Isojasmonic acid CoA + Acetyl-CoA <=> CoA + 3-Oxo-OPC4-CoA (R07899, EC 2.3.1.16). Catalysed by acetyl-CoA acyltransferase: JK151_00485.
* Geranylgeranyl diphosphate <=> Prephytoene diphosphate. 2 Geranylgeranyl diphosphate <=> Diphosphate + Prephytoene diphosphate (R02065, EC 2.5.1.32). Catalysed by 15-cis-phytoene synthase: hpnD (JK151_06275).
* Prephytoene diphosphate <=> 15-cis-Phytoene. Prephytoene diphosphate <=> Diphosphate + 15-cis-Phytoene (R04218, EC 2.5.1.32). Catalysed by 15-cis-phytoene synthase: hpnD.
* Acetyl-CoA <=> Acetoacetyl-CoA. 2 Acetyl-CoA <=> CoA + Acetoacetyl-CoA (R00238, EC 2.3.1.16, 2.3.1.9). Catalysed by acetyl-CoA C-acetyltransferase: JK151_03995, JK151_05755, JK151_06175, JK151_06200, JK151_19060; acetyl-CoA acyltransferase: JK151_00485.
* trans-Anhydromevalonate 5-phosphate <=> Isopentenyl phosphate. trans-Anhydromevalonate 5-phosphate <=> Isopentenyl phosphate + CO2 (R12895, EC 4.1.1.126). Catalysed by flavin prenyltransferase: JK151_15535.
* 5-Methylphenazine-1-carboxylate <=> Pyocyanine. 5-Methylphenazine-1-carboxylate + NADH + Oxygen <=> Pyocyanine + NAD+ + CO2 + H2O (R11346, EC 1.14.13.218). Catalysed by 5-methylphenazine-1-carboxylate 1-monooxygenase: JK151_05465.
* 2-Phosphoglycolate <=> Glycolate. 2-Phosphoglycolate + H2O <=> Glycolate + Orthophosphate (R01334, EC 3.1.3.18). Catalysed by phosphoglycolate phosphatase: JK151_13965, JK151_15400, JK151_19395.
* Glycolate + Oxygen <=> Glyoxylate + Hydrogen peroxide (R00475, EC 1.1.3.15). Catalysed by glycolate dehydrogenase FAD-linked subunit: JK151_07280; glycolate dehydrogenase FAD-binding subunit: glcE (JK151_07275); glycolate dehydrogenase iron-sulfur subunit: glcF (JK151_07270).
* Hydrogen peroxide <=> Oxygen. 2 Hydrogen peroxide <=> Oxygen + 2 H2O (R00009, EC 1.11.1.6). Catalysed by catalase: JK151_07155, JK151_18635.
* Glyoxylate + L-Glutamate <=> 2-Oxoglutarate + Glycine. Glycine + 2-Oxoglutarate <=> Glyoxylate + L-Glutamate (R00372, EC 2.6.1.-). Catalysed by 2-aminoadipate transaminase: JK151_19675.
* Glycine <=> L-Serine. 5,10-Methylenetetrahydrofolate + Glycine + H2O <=> Tetrahydrofolate + L-Serine (R00945, EC 2.1.2.1). Catalysed by glycine hydroxymethyltransferase: JK151_22080.
* Hydroxypyruvate <=> D-Glycerate. D-Glycerate + NAD+ <=> Hydroxypyruvate + NADH + H+ (R01388, EC 1.1.1.81). Catalysed by glyoxylate/hydroxypyruvate/2-ketogluconate reductase: JK151_19435; glyoxylate/hydroxypyruvate reductase: JK151_04065, JK151_12495.
* Hydroxypyruvate <=> D-Glycerate. D-Glycerate + NADP+ <=> Hydroxypyruvate + NADPH + H+ (R01392, EC 1.1.1.79, 1.1.1.81). Catalysed by glyoxylate/hydroxypyruvate/2-ketogluconate reductase: JK151_19435; glyoxylate/hydroxypyruvate reductase: JK151_04065, JK151_12495.
* Glycine <=> Ammonia. Glycine + Tetrahydrofolate + NAD+ <=> 5,10-Methylenetetrahydrofolate + Ammonia + CO2 + NADH + H+ (R01221, EC 1.4.1.27). Catalysed by glycine cleavage system P protein (glycine dehydrogenase): gcvP (JK151_04480); dihydrolipoyl dehydrogenase: lpdA (JK151_06000), lpdA (JK151_10380); glycine cleavage system T protein (aminomethyltransferase): gcvT (JK151_04490); glycine cleavage system H protein: gcvH (JK151_04485).
* Demethylmenaquinol <=> Menaquinol. Demethylmenaquinol + S-Adenosyl-L-methionine <=> Menaquinol + S-Adenosyl-L-homocysteine (R09736, EC 2.1.1.163). Catalysed by demethylmenaquinone methyltransferase / 2-methoxy-6-polyprenyl-1,4-benzoquinol methylase: ubiE.
* D-Mannose 6-phosphate <=> D-Mannose 1-phosphate (R01818, EC 5.4.2.8). Catalysed by phosphomannomutase / phosphoglucomutase: JK151_01210.
* Uroporphyrinogen III <=> Precorrin 2. 2 S-Adenosyl-L-methionine + Uroporphyrinogen III <=> 2 S-Adenosyl-L-homocysteine + Precorrin 2 (R03194, EC 2.1.1.107). Catalysed by uroporphyrin-III C-methyltransferase: cobA (JK151_17470); uroporphyrinogen III methyltransferase / synthase: hemDX.
* Anthranilate <=> Anthraniloyl-CoA. ATP + Anthranilate + CoA <=> AMP + Diphosphate + Anthraniloyl-CoA (R00982, EC 6.2.1.32). Catalysed by 2-aminobenzoate-CoA ligase: JK151_22795.
* Anthraniloyl-CoA <=> 2-Methylquinolin-4-ol. Anthraniloyl-CoA + 2 Malonyl-CoA <=> 2-Methylquinolin-4-ol + 3 CO2 + 3 CoA (R12049, EC 2.3.1.-). Catalysed by acyl carrier protein: acpP (JK151_19340).
* Indoleglycerol phosphate <=> Indole. Indoleglycerol phosphate <=> Indole + D-Glyceraldehyde 3-phosphate (R02340, EC 4.2.1.20). Catalysed by tryptophan synthase beta chain: trpB.
* L-Methionine <=> S-Adenosyl-L-methionine. Orthophosphate + Diphosphate + S-Adenosyl-L-methionine <=> ATP + L-Methionine + H2O (R00177, EC 2.5.1.6). Catalysed by S-adenosylmethionine synthetase: JK151_01305.
* ADP-glucose <=> Amylose. ADP-glucose + Amylose <=> ADP + Amylose (R02421, EC 2.4.1.21). Catalysed by starch synthase: glgA (JK151_07935).
* Amylose <=> Starch (R02110, EC 2.4.1.18). Catalysed by 1,4-alpha-glucan branching enzyme: glgB (JK151_07920).
* Prephenate <=> L-Arogenate. Oxaloacetate + L-Arogenate <=> L-Aspartate + Prephenate (R01731, EC 2.6.1.57). Catalysed by aromatic-amino-acid transaminase: JK151_19555.
* L-Arogenate <=> L-Phenylalanine. L-Arogenate <=> L-Phenylalanine + H2O + CO2 (R00691, EC 4.2.1.51, 4.2.1.91). Catalysed by cyclohexadienyl dehydratase: JK151_07800; chorismate mutase / prephenate dehydratase: pheA.
* 3-Dehydroshikimate <=> 3,4-Dihydroxybenzoate. 3-Dehydroshikimate <=> 3,4-Dihydroxybenzoate + H2O (R01627, EC 4.2.1.118). Catalysed by 3-dehydroshikimate dehydratase: JK151_16940.
* Cadaverine => N-Hydroxycadaverine. Cadaverine + FADH2 + Oxygen <=> N-Hydroxycadaverine + FAD + H2O (R13598, EC 1.14.13.-). Catalysed by putrescine/cadaverine/1,3-diaminopropane N-hydroxylase: JK151_16665.
* L-Glutamate + L-Cysteine => gamma-L-Glutamyl-L-cysteine. ATP + L-Glutamate + L-Cysteine <=> ADP + Orthophosphate + gamma-L-Glutamyl-L-cysteine (R00894, EC 6.3.2.2). Catalysed by glutamate---cysteine ligase: gshA (JK151_03650).
* L-Histidine => Hercynine. L-Histidine + 3 S-Adenosyl-L-methionine + H+ <=> Hercynine + 3 S-Adenosyl-L-homocysteine (R01169, EC 2.1.1.44). Catalysed by L-histidine Nalpha-methyltransferase: egtD (JK151_20005).
* trans,trans-Farnesyl diphosphate <=> di-trans,poly-cis-Undecaprenyl diphosphate. trans,trans-Farnesyl diphosphate + 8 Isopentenyl diphosphate <=> di-trans,poly-cis-Undecaprenyl diphosphate + 8 Diphosphate (R06447, EC 2.5.1.31). Catalysed by undecaprenyl diphosphate synthase: uppS (JK151_11370).
